Amino acids and related molecules in an organism or community that the file does not name
Subsystem of P2_B6 (Mvgnu/glyclact), a genome-scale metabolic model of an organism or community that the file does not name. It holds 11 reactions and 5 genes.
The model file names no subsystems; reactions are grouped by the subsystem or pathway that their identifiers have in BiGG, VMH, KEGG or MetaCyc, so a group may be only a fragment of its pathway.

1. Tetrahydrodipicolinate acetyltransferase, EC 2.3.1.-, 2.3.1.89
   Acetyl-CoA + H2O + 2,3,4,5-Tetrahydrodipicolinate ⇌ N Acetyl L 2 amino 6 oxopimelate + CoA  (cytosol)

2. Acetyl L L diaminopimelate aminotransferase
   N Acetyl L 2 amino 6 oxopimelate + L-Glutamate → N6 Acetyl LL 2 6 diaminopimelate + 2-Oxoglutarate  (cytosol)

3. N6 acetyl LL 2 6 diaminoheptanedioate amidohydrolase
   N6 Acetyl LL 2 6 diaminopimelate + H2O ⇌ LL-2,6-Diaminoheptanedioate + Acetate  (cytosol)
   Genes: PPNIJLAK_02576

4. Dihydroxy acid dehydratase  2 3 dihydroxy 3 methylpentanoate
   (R)-2,3-Dihydroxy-3-methylpentanoate → R 2 Oxo 3 methylpentanoate + H2O  (cytosol)

5. Isoleucine dehydrogenase, EC 1.4.1.20, 1.4.1.9
   H2O + L-Isoleucine + NAD+ ⇌ R 2 Oxo 3 methylpentanoate + H+ + NADH + Ammonium  (cytosol)
   Genes: PPNIJLAK_02840

6. 3 hydroxyisobutyrate dehydrogenase
   3-Hydroxy-2-methylpropanoate + NAD+ → 2-Methyl-3-oxopropanoate + H+ + NADH  (cytosol)
   Genes: PPNIJLAK_02919

7. Imidazolonepropionase, EC 3.5.2.7
   4-Imidazolone-5-propanoate + H2O → N-Formimidoyl-L-glutamate  (cytosol)
   Genes: PPNIJLAK_02326

8. L methionine R oxide reductase  trdrd
   L methionine R oxide + Reduced thioredoxin → H2O + L-Methionine + Oxidized thioredoxin  (cytosol)

9. L methionine S oxide reductase  trdrd, EC 1.8.4.13, 1.8.4.14
   L Methionine S oxide + Reduced thioredoxin → H2O + L-Methionine + Oxidized thioredoxin  (cytosol)

10. Phosphoribosyl AMP cyclohydrolase, EC 3.5.4.19
   H2O + 1-(5-Phosphoribosyl)-AMP → 1-(5-Phosphoribosyl)-5-[(5-phosphoribosylamino)methylideneamino]imidazole-4-carboxamide  (cytosol)
   Genes: PPNIJLAK_02992

11. Sulfinoalanine decarboxylase, EC 4.1.1.15, 4.1.1.29
   L-Cysteate + H+ → CO2 + Taurine  (cytosol)